Model Exported from COBRA Toolbox (LucianaMartins26/DielModels): Glycerolipid metabolism
Organism: Arabidopsis thaliana
14 reactions and 36 genes.

1. xyloglucan fucosyltransferase, putative (FUT7) (R04377_c), EC 2.4.1.-
   3-D-Glucosyl-1,2-diacylglycerol + UDP-glucose => Diglucosyl-diacylglycerol + UDP  (unknownCompartment3)
   Genes: CALS1 or AT1G11880 or COBRAProtein443 or FUT6 or EBS3 or EBS1 or FUT13 or AT1G78800 or FUT2 or CALS5 or FUT10 or FUT5 or LEW3 or AT2G44660 or GAUT9 or QUA1 or SQD2 or ALG10 or AT5G14850 or PNT1 or AT5G38460

2. UDP-sulfoquinovose synthase / sulfite:UDP-glucose sulfotransferase / sulfolipid biosynthesis protein (SQD1) (R05775_c), EC 3.13.1.1
   HSO3- + UDP-glucose => H2O_c + UDP-6-sulfoquinovose  (unknownCompartment3)
   Genes: SQD1

3. aldehyde dehydrogenase, mitochondrial (ALDH3) (R01752_c), EC 1.2.1.3
   D-Glyceraldehyde + H2O_c + NAD+ => D-Glycerate_c + H+_c + NADH  (unknownCompartment3)
   Genes: ALDH2B7 or ALDH7B4 or ALDH2B4 or ALDH3I1 Closed in the default model.

4. alcohol dehydrogenase, putative (R01036_c), EC 1.1.1.21, 1.1.1.72
   Glycerol + NAD+ <=> D-Glyceraldehyde + H+_c + NADH  (unknownCompartment3)

5. glycosyl hydrolase family 35 protein (R03616_c), EC 3.2.1.23
   3-beta-D-Galactosyl-sn-glycerol + H2O_c => Galactose + Glycerol  (unknownCompartment3)
   Genes: BGAL2 or AT3G54440

6. glycerol kinase, putative (R00847_c), EC 2.7.1.30
   ATP_c + Glycerol => ADP_c + sn-Glycerol 3-phosphate  (unknownCompartment3)
   Genes: NHO1

7. glycerol-3-phosphate acyltransferase, chloroplast (ATS1) (R00851_c), EC 2.3.1.15
   Acyl-CoA + sn-Glycerol 3-phosphate => 1-Acyl-sn-glycerol 3-phosphate + CoA_c  (unknownCompartment3)

8. phospholipid/glycerol acyltransferase family protein (R02241_c), EC 2.3.1.51
   1-Acyl-sn-glycerol 3-phosphate + Acyl-CoA => CoA_c + Phosphatidate  (unknownCompartment3)
   Genes: ATS2

9. phosphatidate phosphatase (R02239_c), EC 3.1.3.4
   H2O_c + Phosphatidate <=> 1,2-Diacyl-sn-glycerol + Orthophosphate_c  (unknownCompartment3)

10. diacylglycerol kinase (ATDGK1) (R02240_c), EC 2.7.1.107
   1,2-Diacyl-sn-glycerol + ATP_c => ADP_c + Phosphatidate  (unknownCompartment3)
   Genes: DGK1 or DGK2

11. 1,2-diacylglycerol 3-beta-galactosyltransferase, putative / monogalactosyldiacylglycerol synthase, putative / MGDG synthase, putative (R02691_c), EC 2.4.1.46
   1,2-Diacyl-sn-glycerol + UDP-D-galactose => 1,2-Diacyl-3-beta-D-galactosyl-sn-glycerol + UDP  (unknownCompartment3)
   Genes: MGDC or MGD1 or MGD2

12. alpha-galactosidase, putative / melibiase, putative / alpha-D-galactoside galactohydrolase, putative (R04470_c), EC 3.2.1.22
   Digalactosyl-diacylglycerol + H2O_c => 1,2-Diacyl-3-beta-D-galactosyl-sn-glycerol + Galactose  (unknownCompartment3)
   Genes: AT3G56310

13. UDP-sulfoquinovose:DAG sulfoquinovosyltransferase (sulfolipid synthase) (SQD2) (R06867_c), EC 2.4.1.-
   Diacylglycerol + UDP-6-sulfoquinovose => Sulfoquinovosyldiacylglycerol + UDP  (unknownCompartment3)
   Genes: CALS1 or AT1G11880 or COBRAProtein443 or FUT6 or EBS3 or EBS1 or FUT13 or AT1G78800 or FUT2 or CALS5 or FUT10 or FUT5 or LEW3 or AT2G44660 or GAUT9 or QUA1 or SQD2 or ALG10 or AT5G14850 or PNT1 or AT5G38460

14. glycerate kinase (R01514_p), EC 2.7.1.31
   ATP_p + D-Glycerate_p <=> 3-Phospho-D-glycerate_p + ADP_p  (unknownCompartment6)